Pathway: Pentose phosphate pathway - Psychrobacter sp. KFRI-CH2-11
KEGG pathway psyk00030
Organism: Psychrobacter sp. KFRI-CH2-11 (Prokaryotes > Bacteria > other Gammaproteobacteria > Psychrobacter)
Derived from the reference map by orthology, which does not show that the pathway is active here.
Class: Metabolism > Carbohydrate metabolism

The pentose phosphate pathway is a process of glucose turnover that produces NADPH as reducing equivalents and pentoses as essential parts of nucleotides. There are two different phases in the pathway. One is irreversible oxidative phase in which glucose-6P is converted to ribulose-5P by oxidative decarboxylation, and NADPH is generated. The other is reversible non-oxidative phase in which phosphorylated sugars are interconverted to generate xylulose-5P, ribulose-5P, and ribose-5P. Phosphoribosyl pyrophosphate (PRPP) formed from ribose-5P is an activated compound used in the biosynthesis of histidine and purine/pyrimidine nucleotides. This pathway map also shows the Entner-Doudoroff pathway where 6-P-gluconate is dehydrated and then cleaved into pyruvate and glyceraldehyde-3P.

Pentose phosphate pathway, non-oxidative phase, fructose-6P => ribose-5P (module M00007, complete in this genome):
Step 1: D-Fructose 6-phosphate + D-Glyceraldehyde 3-phosphate <=> D-Erythrose 4-phosphate + D-Xylulose 5-phosphate (R01067, EC 2.2.1.1). Catalysed by transketolase: tkt (AADH33_03290).
Step 2: D-Erythrose 4-phosphate + D-Fructose 6-phosphate <=> Sedoheptulose 7-phosphate + D-Glyceraldehyde 3-phosphate. Sedoheptulose 7-phosphate + D-Glyceraldehyde 3-phosphate <=> D-Erythrose 4-phosphate + D-Fructose 6-phosphate (R08575, EC 2.2.1.2). Catalysed by transaldolase: AADH33_06215.
Step 3: Sedoheptulose 7-phosphate + D-Glyceraldehyde 3-phosphate <=> D-Ribose 5-phosphate + D-Xylulose 5-phosphate (R01641, EC 2.2.1.1). Catalysed by transketolase: tkt.
Step 4: D-Xylulose 5-phosphate <=> D-Ribulose 5-phosphate. D-Ribulose 5-phosphate <=> D-Xylulose 5-phosphate (R01529, EC 5.1.3.1). Catalysed by ribulose-phosphate 3-epimerase: rpe (AADH33_02595).
Step 5: D-Ribulose 5-phosphate <=> D-Ribose 5-phosphate. D-Ribose 5-phosphate <=> D-Ribulose 5-phosphate (R01056, EC 5.3.1.6). Catalysed by ribose 5-phosphate isomerase A: rpiA (AADH33_07440).

Pentose phosphate pathway (Pentose phosphate cycle) (module M00004, partly present):
Step 1: beta-D-Glucose 6-phosphate => D-Glucono-1,5-lactone 6-phosphate. Reaction R02736 or R10907. No gene is listed for this step.
Step 2: D-Glucono-1,5-lactone 6-phosphate => 6-Phospho-D-gluconate. Reaction R02035. No gene is listed for this step.
Step 3: 6-Phospho-D-gluconate => D-Ribulose 5-phosphate. Reaction R01528 or R10221. No gene is listed for this step.
Step 4: D-Ribulose 5-phosphate <=> D-Xylulose 5-phosphate. Reaction R01529 (rpe), as in step 4 of module M00007.
Step 5: From the product of step 3: D-Ribulose 5-phosphate <=> D-Ribose 5-phosphate. Reaction R01056 (rpiA), as in step 5 of module M00007.
Step 6: D-Ribose 5-phosphate + D-Xylulose 5-phosphate <=> Sedoheptulose 7-phosphate + D-Glyceraldehyde 3-phosphate. Reaction R01641 (tkt), as in step 3 of module M00007.
Step 7: Sedoheptulose 7-phosphate + D-Glyceraldehyde 3-phosphate <=> D-Erythrose 4-phosphate + D-Fructose 6-phosphate. Reaction R08575 (AADH33_06215), as in step 2 of module M00007.
Step 8: D-Erythrose 4-phosphate + D-Xylulose 5-phosphate <=> D-Fructose 6-phosphate + D-Glyceraldehyde 3-phosphate. Reaction R01067 (tkt), as in step 1 of module M00007.
Step 9: D-Fructose 6-phosphate <=> alpha-D-Glucose 6-phosphate. alpha-D-Glucose 6-phosphate <=> D-Fructose 6-phosphate (R13199, EC 5.3.1.9). Catalysed by glucose-6-phosphate isomerase: pgi (AADH33_12280).
Step 10: alpha-D-Glucose 6-phosphate <=> beta-D-Glucose 6-phosphate (R02739, EC 5.3.1.9). Catalysed by glucose-6-phosphate isomerase: pgi.

Further reactions:
D-Fructose 1,6-bisphosphate <=> D-Glyceraldehyde 3-phosphate. D-Fructose 1,6-bisphosphate <=> Glycerone phosphate + D-Glyceraldehyde 3-phosphate (R01068, EC 4.1.2.13). Catalysed by fructose-bisphosphate aldolase, class I: AADH33_12470; fructose-bisphosphate aldolase, class II: fba (AADH33_03810).
D-Ribose 5-phosphate <=> 5-Phospho-alpha-D-ribose 1-diphosphate. ATP + D-Ribose 5-phosphate <=> AMP + 5-Phospho-alpha-D-ribose 1-diphosphate (R01049, EC 2.7.6.1). Catalysed by ribose-phosphate pyrophosphokinase: AADH33_11935.
D-Fructose 1,6-bisphosphate => D-Fructose 6-phosphate. D-Fructose 1,6-bisphosphate + H2O <=> D-Fructose 6-phosphate + Orthophosphate (R00762, EC 3.1.3.11). Catalysed by fructose-1,6-bisphosphatase I: AADH33_09950.
alpha-D-Glucose 6-phosphate <=> beta-D-Fructose 6-phosphate (R02740, EC 5.3.1.9). Catalysed by glucose-6-phosphate isomerase: pgi.
D-Gluconic acid => 2-Keto-D-gluconic acid. D-Gluconic acid + FAD <=> 2-Keto-D-gluconic acid + FADH2 (R01741, EC 1.1.99.3). Catalysed by gluconate 2-dehydrogenase (acceptor) , cytochrome c subunit: AADH33_04650.
alpha-D-Ribose 1-phosphate <=> D-Ribose 5-phosphate (R01057, EC 5.4.2.2). Catalysed by phosphomannomutase / phosphoglucomutase: AADH33_09720.

Modules complete in this genome:
PRPP biosynthesis, ribose-5P => PRPP (M00005)
Pentose phosphate pathway, non-oxidative phase, fructose-6P => ribose-5P (M00007)
